AGORA2 Erysipelotrichaceae nov ERR2230080: Phenylalanine metabolism
Organism: Erysipelotrichaceae nov ERR2230080
9 reactions and 12 genes.

- D-Erythrose 4-phosphate + Water + Phosphoenolpyruvate -> 2-Dehydro-3-deoxy-D-arabino-heptonate 7-phosphate + hydrogenphosphate in the cytosol. 3-deoxy-D-arabino-heptulosonate 7-phosphate synthetase (EC 4.1.2.15), encoded by unknown genes and (ERR2230080.contigs.RAST.CDS.227 or ERR2230080.contigs.RAST.CDS.2223 or ERR2230080.contigs.RAST.CDS.702 or ERR2230080.contigs.RAST.CDS.818).
- 2-Dehydro-3-deoxy-D-arabino-heptonate 7-phosphate -> 3-Dehydroquinate + hydrogenphosphate in the cytosol. 3-dehydroquinate synthase (EC 4.2.3.4), encoded by ERR2230080.contigs.RAST.CDS.819.
- 3-Dehydroquinate -> 3-Dehydroshikimate + Water in the cytosol. 3-dehydroquinate dehydratase, irreversible (EC 4.2.1.10), encoded by ERR2230080.contigs.RAST.CDS.2653.
- 3-Dehydroshikimate + proton + Nicotinamide adenine dinucleotide phosphate - reduced <-> Nicotinamide adenine dinucleotide phosphate + Shikimate in the cytosol. shikimate dehydrogenase (EC 1.1.1.25), encoded by ERR2230080.contigs.RAST.CDS.362.
- ATP + Shikimate -> ADP + proton + Shikimate 5-phosphate in the cytosol. shikimate kinase (EC 2.7.1.71), encoded by ERR2230080.contigs.RAST.CDS.823.
- Phosphoenolpyruvate + Shikimate 5-phosphate <-> 5-O-(1-Carboxyvinyl)-3-phosphoshikimate + hydrogenphosphate in the cytosol. 3-phosphoshikimate 1-carboxyvinyltransferase (EC 2.5.1.19), encoded by ERR2230080.contigs.RAST.CDS.820.
- 5-O-(1-Carboxyvinyl)-3-phosphoshikimate -> chorismate + hydrogenphosphate in the cytosol. chorismate synthase (EC 4.2.3.5), encoded by ERR2230080.contigs.RAST.CDS.821.
- 2-Oxoglutarate + L-phenylalanine <-> L-glutamate + keto-phenylpyruvate in the cytosol. Phenylalanine Transaminase (EC 2.6.1.1, 2.6.1.42, 2.6.1.5, 2.6.1.57, 2.6.1.58, 2.6.1.9), encoded by unknown gene and ERR2230080.contigs.RAST.CDS.1949.
- proton + Prephenate -> Carbon dioxide + Water + keto-phenylpyruvate in the cytosol. prephenate dehydratase (EC 4.2.1.51), encoded by ERR2230080.contigs.RAST.CDS.822.

Genes: ERR2230080.contigs.RAST.CDS.821, ERR2230080.contigs.RAST.CDS.227, ERR2230080.contigs.RAST.CDS.2223, ERR2230080.contigs.RAST.CDS.702, ERR2230080.contigs.RAST.CDS.818, ERR2230080.contigs.RAST.CDS.819, ERR2230080.contigs.RAST.CDS.2653, ERR2230080.contigs.RAST.CDS.1949, ERR2230080.contigs.RAST.CDS.822, ERR2230080.contigs.RAST.CDS.820, ERR2230080.contigs.RAST.CDS.362, ERR2230080.contigs.RAST.CDS.823